Phenylalanine metabolism in Bacteroides nordii (metagenomic species pangenome msp_0054)
Subsystem of Gut microbiome atlas model msp_0054, a genome-scale metabolic model of Bacteroides nordii (metagenomic species pangenome msp_0054). It holds 11 reactions.
The model file names no subsystems; reactions are grouped by the subsystem or pathway that their identifiers have in BiGG, VMH, KEGG or MetaCyc, so a group may be only a fragment of its pathway.

- NAD + CoA + Acetaldehyde -> NADH + Acetyl-CoA + H+ in the cytosol. acetaldehyde:NAD+ oxidoreductase (CoA-acetylating) (EC 1.2.1.10), no gene assigned.
- 2-Oxoglutarate + L-Phenylalanine <-> L-Glutamate + Phenylpyruvate in the cytosol. L-Phenylalanine:2-oxoglutarate aminotransferase (EC 2.6.1.1, 2.6.1.1, 2.6.1.9, 2.6.1.5, 2.6.1.57, 2.6.1.58, 2.6.1.9), no gene assigned.
- Pyruvate + Acetaldehyde <-> 4-Hydroxy-2-oxovalerate in the cytosol. 4-hydroxy-2-oxopentanoate pyruvate-lyase (EC 4.1.3.39), no gene assigned.
- CoA + 3-Oxoadipyl-CoA -> Acetyl-CoA + Succinyl-CoA in the cytosol. Succinyl-CoA:acetyl-CoA C-acyltransferase (EC 2.3.1.16, 2.3.1.174), no gene assigned.
- H2O + Hippurate <-> Glycine + Benzoate in the cytosol. N-Benzoylglycine amidohydrolase (EC 3.5.1.32), no gene assigned.
- S-Adenosyl-L-methionine + Caffeoyl-CoA -> S-Adenosyl-homocysteine + H+ + Feruloyl-CoA in the cytosol. S-Adenosyl-L-methionine:caffeoyl-CoA 3-O-methyltransferase (EC 2.1.1.104), no gene assigned.
- NADH + H+ + (E)-Cinnamate -> NAD + Phenylpropanoate in the cytosol. Phenylpropanoate:NAD+ delta2-oxidoreductase (EC 1.3.1.31), no gene assigned.
- NAD + CoA + Benzoylformate -> NADH + CO2 + Benzoyl-CoA in the cytosol. Phenylglyoxylate:NAD+ oxidoreductase (EC 1.2.1.58), no gene assigned.
- ATP + CoA + PACT -> PPi + AMP + Phenylacetyl-CoA in the cytosol. Phenylacetate:CoA ligase (EC 6.2.1.30), no gene assigned.
- H2O + O2 + Phenethylamine -> NH3 + H2O2 + alpha-Tolualdehyde in the cytosol. Phenethylamine:oxygen oxidoreductase (deaminating) (EC 1.4.3.21, 1.4.3.4, 1.4.3.6), no gene assigned.
- NADH + H+ + 3-Oxoadipyl-CoA -> NAD + (3S)-3-Hydroxyadipyl-CoA in the cytosol. (S)-3-hydroxyacyl-CoA:NAD+ oxidoreductase (EC 1.1.1.35), no gene assigned.